matlab (sysbiolux/ISB705MetabolicNetworkModeling): Arachidonic acid metabolism
Organism: Homo sapiens
41 reactions and 48 genes.

1. RE2563
   H2O + 2-Arachidonoylglycerol <-> H+ + Arachidonate + Glycerol  (cytosol)
   Evidence: PMID 11585048, 12023533

2. Unspecific Monooxygenase, EC 1.14.14.1
   Oxygen + Arachidonate + FADH2 -> H2O + FAD + 5,6-Epoxy-8,11,14-eicosatrienoic Acid  (cytosol)
   Evidence: PMID 8651708

3. Unspecific Monooxygenase, EC 1.14.14.1
   Oxygen + Arachidonate + FADH2 -> H2O + FAD + 11,12-Epoxyeicosatrienoic Acid  (cytosol)
   Evidence: PMID 8651708

4. Unspecific Monooxygenase, EC 1.14.14.1
   Oxygen + Arachidonate + FADH2 -> H2O + FAD + 8,9-Epoxyeicosatrienoic Acid  (cytosol)
   Evidence: PMID 8651708

5. Unspecific Monooxygenase, EC 1.14.14.1
   Oxygen + Arachidonate + FADH2 -> H2O + FAD + 14,15-Epoxy-5,8,11-Eicosatrienoic Acid  (cytosol)
   Evidence: PMID 8651708

6. Unspecific Monooxygenase, EC 1.14.14.1
   Oxygen + H+ + NADPH + Arachidonate -> H2O + NADP+ + 5,6-Epoxy-8,11,14-eicosatrienoic Acid  (cytosol)
   Genes: CYP3A43 or CYP2D6 or CYP3A5 or CYP2C18 or CYP2E1 or CYP2J2 or CYP19A1 or CYP1B1 or CYP2C9 or CYP2C8 or CYP1A1 or CYP1A2 or CYP4B1 or CYP2U1 or CYP3A4 or CYP3A7 or CYP2C19 or CYP2S1 or CYP4F11 or CYP4Z1 or CYP4F12 or CYP4X1 or CYP4F8 or CYP2B6 or CYP2F1 or CYP2A13 or CYP2A7 or CYP2A6
   KEGG R07052

7. Unspecific Monooxygenase, EC 1.14.14.1
   Oxygen + H+ + NADPH + Arachidonate -> H2O + NADP+ + 8,9-Epoxyeicosatrienoic Acid  (cytosol)
   Genes: CYP3A43 or CYP2D6 or CYP3A5 or CYP2C18 or CYP2E1 or CYP2J2 or CYP19A1 or CYP1B1 or CYP2C9 or CYP2C8 or CYP1A1 or CYP1A2 or CYP4B1 or CYP2U1 or CYP3A4 or CYP3A7 or CYP2C19 or CYP2S1 or CYP4F11 or CYP4Z1 or CYP4F12 or CYP4X1 or CYP4F8 or CYP2B6 or CYP2F1 or CYP2A13 or CYP2A7 or CYP2A6
   KEGG R07051

8. HMR 0950, EC 1.14.14.1
   Oxygen + H+ + NADPH + Arachidonate -> H2O + NADP+ + 11,12-Epoxyeicosatrienoic Acid  (cytosol)
   Genes: CYP3A43 or CYP2D6 or CYP3A5 or CYP2C18 or CYP2E1 or CYP2J2 or CYP19A1 or CYP1B1 or CYP2C9 or CYP2C8 or CYP1A1 or CYP1A2 or CYP4B1 or CYP2U1 or CYP3A4 or CYP3A7 or CYP2C19 or CYP2S1 or CYP4F11 or CYP4Z1 or CYP4F12 or CYP4X1 or CYP4F8 or CYP2B6 or CYP2F1 or CYP2A13 or CYP2A7 or CYP2A6
   KEGG R07050

9. HMR 0954, EC 1.14.14.1
   Oxygen + H+ + NADPH + Arachidonate -> H2O + NADP+ + 14,15-Epoxy-5,8,11-Eicosatrienoic Acid  (cytosol)
   Genes: CYP3A43 or CYP2D6 or CYP3A5 or CYP2C18 or CYP2E1 or CYP2J2 or CYP19A1 or CYP1B1 or CYP2C9 or CYP2C8 or CYP1A1 or CYP1A2 or CYP4B1 or CYP2U1 or CYP3A4 or CYP3A7 or CYP2C19 or CYP2S1 or CYP4F11 or CYP4Z1 or CYP4F12 or CYP4X1 or CYP4F8 or CYP2B6 or CYP2F1 or CYP2A13 or CYP2A7 or CYP2A6
   KEGG R07048

10. Arachidonate 5-Lipoxygenase, EC 1.13.11.34
   Oxygen + 15S-Hydroperoxyeicosatetraenoate -> Hydrogen Peroxide + 5(S),6(S)-Epoxy-15(S)-Hydroxy-7E,9E,11Z,13E-Eicosatetraenoic Acid Anion  (cytosol)
   Evidence: PMID 11323741, 9870464

11. Microsomal Epoxide Hydrolase, EC 3.3.2.9
   H2O + 5(S),6(S)-Epoxy-15(S)-Hydroxy-7E,9E,11Z,13E-Eicosatetraenoic Acid Anion <-> Lipoxin B4  (cytosol)
   Genes: EPHX2
   Evidence: PMID 11323741, 9870464

12. Microsomal Epoxide Hydrolase, EC 3.3.2.9
   H2O + 5(S),6(S)-Epoxy-15(S)-Hydroxy-7E,9E,11Z,13E-Eicosatetraenoic Acid Anion <-> Lipoxin A4  (cytosol)
   Genes: EPHX2
   Evidence: PMID 11323741, 9870464

13. Arachidonate 12-Lipoxygenase, EC 1.13.11.31
   15S-Hydroperoxyeicosatetraenoate <-> 14,15-Dihete  (cytosol)
   Genes: ALOX12
   Evidence: PMID 10224163

14. Arachidonate 5-Lipoxygenase, EC 1.13.11.34
   Oxygen + 2 14,15-Dihete -> 2 Lipoxin B4  (cytosol)
   Evidence: PMID 11323741, 9870464

15. Arachidonate 5-Lipoxygenase, EC 1.13.11.34
   Oxygen + H+ + NADPH + Leukotriene A4 -> H2O + NADP+ + 5(S),6(S)-Epoxy-15(S)-Hydroxy-7E,9E,11Z,13E-Eicosatetraenoic Acid Anion  (cytosol)
   Genes: ALOX12
   Evidence: PMID 10224163, 11323741, 9870464

16. Arachidonate 12-Lipoxygenase, EC 1.13.11.31
   Oxygen + 2 5-Hydroxyeicosatetraenoate -> 2 Leukotriene B4  (endoplasmic reticulum)
   Evidence: PMID 1326548, 7929234

17. Glutathione Peroxidase, EC 1.11.1.9
   5(S)-Hydroperoxyeicosatetraenoic Acid + 2 Reduced Glutathione -> H2O + Glutathione Disulfide (Oxidized Glutathione) + 5-Hydroxyeicosatetraenoate  (cytosol)
   Genes: GPX7 or PRDX6 or GPX8 or GPX4 or GPX2 or GPX6 or GPX3 or GPX5 or GPX1
   KEGG R07034

18. Arachidonate 5-Lipoxygenase, EC 1.13.11.34
   Oxygen + 2 5-Hydroxyeicosatetraenoate -> 2 5,15-Dihydroxyeicosatetraenoic Acid  (cytosol)
   Evidence: PMID 1326548, 7929234

19. Carbonyl Reductase (NADPH), EC 1.1.1.184
   NADP+ + 5-Hydroxyeicosatetraenoate <-> H+ + NADPH + 5-Oxo-(6E,8Z,11Z,14Z)-Eicosatetraenoic Acid  (cytosol)
   Genes: CBR3 or CBR1
   Evidence: PMID 1326548, 7929234

20. Arachidonate 12-Lipoxygenase, EC 1.13.11.31
   Oxygen + 2 5-Oxo-(6E,8Z,11Z,14Z)-Eicosatetraenoic Acid -> 2 5-Oxo-12(S)-Hydroxy-Eicosa-6E,8Z,10E,14Z-Tetraenoate  (cytosol)
   Genes: ALOX12
   Evidence: PMID 1326548, 7929234

21. Carbonyl Reductase (NADPH), EC 1.1.1.184
   NADP+ + Leukotriene B4 <-> H+ + NADPH + 5-Oxo-12(S)-Hydroxy-Eicosa-6E,8Z,10E,14Z-Tetraenoate  (cytosol)
   Genes: CBR3 or CBR1
   Evidence: PMID 1326548, 7929234

22. HMR 0979, EC 1.14.14.1
   Oxygen + 2 5-Oxo-(6E,8Z,11Z,14Z)-Eicosatetraenoic Acid <-> 2 5-Oxo-6-Trans-Leukotriene B4  (cytosol)
   Evidence: PMID 1326548, 7929234

23. Carbonyl Reductase (NADPH), EC 1.1.1.184
   NADP+ + 5,12-Dihydroxy-6,8,10,14-Eicosatetraenoic Acid <-> H+ + NADPH + 5-Oxo-(6E,8Z,11Z,14Z)-Eicosatetraenoic Acid  (cytosol)
   Genes: DHRS4 or CBR1 or CBR3
   Evidence: PMID 7929234, 1326548

24. Arachidonate 12-Lipoxygenase, EC 1.13.11.31
   Oxygen + 2 5-Hydroxyeicosatetraenoate -> 2 Leukotriene B4  (cytosol)
   Genes: ALOX12
   Evidence: PMID 1326548, 7929234

25. Glutathione Peroxidase, EC 1.11.1.9
   2 Reduced Glutathione + 5(S)-Hydroperoxyeicosatetraenoic Acid -> H2O + Glutathione Disulfide (Oxidized Glutathione) + 5-Hydroxyeicosatetraenoate  (mitochondrion)
   Genes: GPX7 or PRDX6 or GPX8 or GPX4 or GPX2 or GPX6 or GPX3 or GPX5 or GPX1
   KEGG R07034

26. Carbonyl Reductase (NADPH), EC 1.1.1.184
   NADP+ + 5-Hydroxyeicosatetraenoate <-> H+ + NADPH + 5-Oxo-(6E,8Z,11Z,14Z)-Eicosatetraenoic Acid  (mitochondrion)
   Genes: DHRS4
   Evidence: PMID 1326548, 7929234

27. Arachidonate 12-Lipoxygenase, EC 1.13.11.31
   Oxygen + 2 5-Oxo-(6E,8Z,11Z,14Z)-Eicosatetraenoic Acid -> 2 5-Oxo-12(S)-Hydroxy-Eicosa-6E,8Z,10E,14Z-Tetraenoate  (mitochondrion)
   Evidence: PMID 1326548, 7929234

28. Carbonyl Reductase (NADPH), EC 1.1.1.184
   NADP+ + Leukotriene B4 <-> H+ + NADPH + 5-Oxo-12(S)-Hydroxy-Eicosa-6E,8Z,10E,14Z-Tetraenoate  (mitochondrion)
   Genes: DHRS4
   Evidence: PMID 1326548, 7929234

29. Arachidonate 12-Lipoxygenase, EC 1.13.11.31
   Oxygen + 2 5-Hydroxyeicosatetraenoate -> 2 Leukotriene B4  (mitochondrion)
   Evidence: PMID 1326548, 7929234

30. Leukotriene-B4 20-Monooxygenase, EC 1.14.13.30
   Oxygen + H+ + NADPH + 5,12-Dihydroxy-6,8,10,14-Eicosatetraenoic Acid -> H2O + NADP+ + 5,12,20-Trihete  (cytosol)
   Genes: CYP4F11 or CYP4F22 or CYP4F2 or CYP4F8 or CYP4F3
   Evidence: PMID 9837935, 2377602, 10224163

31. Arachidonate 15-Lipoxygenase, EC 1.13.11.33
   Oxygen + Arachidonate -> 15S-Hydroperoxyeicosatetraenoate  (nucleus)
   Genes: ALOX15 or ALOX15B

32. Arachidonate 15-Lipoxygenase, EC 1.13.11.33
   Oxygen + Arachidonate -> 15S-Hydroperoxyeicosatetraenoate  (endoplasmic reticulum)
   Genes: ALOX15 or ALOX15B

33. Arachidonate 15-Lipoxygenase, EC 1.13.11.33
   Oxygen + Arachidonate -> 15S-Hydroperoxyeicosatetraenoate  (peroxisome)
   Genes: ALOX15 or ALOX15B

34. Arachidonate:Oxygen 12-Oxidoreductase, EC 1.13.11.31
   Arachidonate + Oxygen -> 12-Hydroperoxyeicosa-5,8,10,14-tetraenoate  (extracellular space)
   Genes: ALOX12
   KEGG R01596

35. Glutathione Peroxidase, EC 1.11.1.9
   12-Hydroperoxyeicosa-5,8,10,14-tetraenoate <-> (5Z,9E,14Z)-(8Xi,11R,12S)-11,12-Epoxy-8-Hydroxyicosa-5,9,14-Trienoate  (extracellular space)
   Genes: GPX5 or GPX6 or GPX7 or GPX3
   Evidence: PMID 10224163, 2377602, 3942774, 9837935

36. Arachidonate:Oxygen 12-Oxidoreductase, EC 1.13.11.31
   Oxygen + Arachidonate -> 12-Hydroperoxyeicosa-5,8,10,14-tetraenoate  (endoplasmic reticulum)
   Genes: ALOX12
   KEGG R01596

37. Arachidonate 12-Lipoxygenase, EC 1.13.11.31
   2 Reduced Glutathione + 12-Hydroperoxyeicosa-5,8,10,14-tetraenoate -> H2O + 12-Hydroxyeicosatetraenoate + Glutathione Disulfide (Oxidized Glutathione)  (endoplasmic reticulum)
   Genes: ALOX12

38. Arachidonate 5-Lipoxygenase, EC 1.13.11.34
   Oxygen + 2 12-Hydroxyeicosatetraenoate -> 2 Leukotriene B4  (endoplasmic reticulum)
   Evidence: PMID 10224163, 2377602, 9837935

39. Arachidonate 5-Lipoxygenase, EC 1.13.11.34
   Oxygen + 2 H+ + 12-Hydroxyeicosatetraenoate -> H2O + Leukotriene B4  (endoplasmic reticulum)
   Genes: ALOX5
   Evidence: PMID 9837935, 2377602, 10224163

40. Arachidonate 12-Lipoxygenase, EC 1.13.11.31
   12-Hydroperoxyeicosa-5,8,10,14-tetraenoate + 2 Reduced Glutathione -> H2O + Glutathione Disulfide (Oxidized Glutathione) + 12-Hydroxyeicosatetraenoate  (cytosol)
   Genes: ALOX12

41. Arachidonate 5-Lipoxygenase, EC 1.13.11.34
   Oxygen + 2 12-Hydroxyeicosatetraenoate -> 2 Leukotriene B4  (cytosol)
   Evidence: PMID 10224163, 2377602, 9837935

Genes: ALOX12, EPHX2, CBR3, CBR1, DHRS4, GPX5, GPX6, GPX7, GPX3, CYP3A43, CYP2D6, CYP3A5, CYP2C18, CYP2E1, CYP2J2, CYP19A1, CYP1B1, CYP2C9, CYP2C8, CYP1A1, CYP1A2, CYP4B1, CYP2U1, CYP3A4, CYP3A7, CYP2C19, CYP2S1, CYP4F11, CYP4Z1, CYP4F12, CYP4X1, CYP4F8, CYP2B6, CYP2F1, CYP2A13, CYP2A7, CYP2A6, PRDX6, GPX8, GPX4, GPX2, GPX1, CYP4F22, CYP4F2, CYP4F3, ALOX15, ALOX15B, ALOX5